One subsystem of 125 (SBRG/bigg_models), a genome-scale metabolic model of an organism or community that the file does not name: 271 reactions and 7 genes (part 2 of 2).

reaction | equation | compartment | EC | gene rule | PMID
Glycerol-3-phosphate transport via diffusion (extracellular to periplasm) | Glycerol 3-phosphate [extracellular] ⇌ Glycerol 3-phosphate [periplasm] | several | - | ECB_00238 or ECB_00933 or ECB_01348 or ECB_02142 | -
D-glycerate transport via diffusion (extracellular to periplasm) | (R)-Glycerate [extracellular] ⇌ (R)-Glycerate [periplasm] | several | - | ECB_00238 or ECB_00933 or ECB_01348 or ECB_02142 | -
Glycolate transport via diffusion (extracellular to periplasm) | Glycolate [extracellular] ⇌ Glycolate [periplasm] | several | - | ECB_00238 or ECB_00933 or ECB_01348 or ECB_02142 | -
Glycerol transport via diffusion (extracellular to periplasm) | Glycerol [extracellular] ⇌ Glycerol [periplasm] | several | - | ECB_00238 or ECB_00933 or ECB_01348 or ECB_02142 | -
Glycine transport via diffusion (extracellular to periplasm) | Glycine [extracellular] ⇌ Glycine [periplasm] | several | - | ECB_00238 or ECB_00933 or ECB_01348 or ECB_02142 | -
GMP transport via diffusion (extracellular to periplasm) | GMP [extracellular] ⇌ GMP [periplasm] | several | - | ECB_01348 or ECB_02142 or ECB_00238 or ECB_00933 | -
Guanosine transport via diffusion (extracellular to periplasm) | Guanosine [extracellular] ⇌ Guanosine [periplasm] | several | - | ECB_00238 or ECB_00933 or ECB_01348 or ECB_02142 | -
Glutathione (ox) transport via diffusion (extracellular to periplasm) | Oxidized glutathione [extracellular] ⇌ Oxidized glutathione [periplasm] | several | - | ECB_00238 or ECB_00933 or ECB_01348 or ECB_02142 | -
Glutathione transport via diffusion (extracellular to periplasm) | Reduced glutathione [extracellular] ⇌ Reduced glutathione [periplasm] | several | - | ECB_00238 or ECB_00933 or ECB_01348 or ECB_02142 | -
GTP transport via diffusion (extracellular to periplasm) | GTP [extracellular] ⇌ GTP [periplasm] | several | - | ECB_00238 or ECB_00933 or ECB_01348 or ECB_02142 | -
Hydrogen peroxide transport via diffusion (external) | Hydrogen peroxide [extracellular] ⇌ Hydrogen peroxide [periplasm] | several | - | ECB_00238 or ECB_00933 or ECB_01348 or ECB_02142 | -
H2O transport via diffusion (extracellular to periplasm) | H2O [extracellular] ⇌ H2O [periplasm] | several | - | ECB_00961 or ECB_03760 or ECB_02142 or ECB_00238 or ECB_01296 or ECB_01348 or ECB_00933 (can also be spontaneous) | -
H2s transport via diffusion (extracellular to periplasm) | Hydrogen sulfide [extracellular] ⇌ Hydrogen sulfide [periplasm] | several | - | ECB_00238 or ECB_00933 or ECB_01348 or ECB_02142 | -
Hydrogen transport via diffusion (extracellular to periplasm) | H2 [extracellular] ⇌ H2 [periplasm] | several | - | ECB_00238 or ECB_00933 or ECB_01348 or ECB_02142 | -
3-hydroxycinnamic acid transport via diffusion (extracellular to periplasm) | 3-hydroxycinnamic acid [extracellular] ⇌ 3-hydroxycinnamic acid [periplasm] | several | - | ECB_00238 or ECB_00933 or ECB_01348 or ECB_02142 | -
Mercury (Hg+2) transport via diffusion (extracellular to periplasm) | Hg2+ [extracellular] ⇌ Hg2+ [periplasm] | several | - | ECB_00238 or ECB_00933 or ECB_01348 or ECB_02142 | -
L-histidine transport via diffusion (extracellular to periplasm) | L-Histidine [extracellular] ⇌ L-Histidine [periplasm] | several | - | ECB_00238 or ECB_00933 or ECB_01348 or ECB_02142 | -
L-homoserine transport via diffusion (extracellular to periplasm) | L-Homoserine [extracellular] ⇌ L-Homoserine [periplasm] | several | - | ECB_00238 or ECB_00933 or ECB_01348 or ECB_02142 | -
3-(3-hydroxyphenyl)propionate transport via diffusion (extracellular to periplasm) | 3-(3-hydroxy-phenyl)propionate [extracellular] ⇌ 3-(3-hydroxy-phenyl)propionate [periplasm] | several | - | ECB_00933 or ECB_01348 or ECB_02142 or ECB_00238 | -
Hexanoate transport via diffusion (extracellular to periplasm) | Hexanoate (n-C6:0) [extracellular] ⇌ Hexanoate (n-C6:0) [periplasm] | several | - | ECB_02142 or ECB_00238 or ECB_00933 or ECB_01348 | -
Hypoxanthine transport via diffusion (extracellular to periplasm) | Hypoxanthine [extracellular] ⇌ Hypoxanthine [periplasm] | several | - | ECB_00238 or ECB_00933 or ECB_01348 or ECB_02142 | -
Proton transport via diffusion (extracellular to periplasm) | H+ [extracellular] ⇌ H+ [periplasm] | several | - | ECB_00933 or ECB_01348 or ECB_02142 or ECB_00238 | -
L-idonate transport via diffusion (extracellular to periplasm) | L-Idonate [extracellular] ⇌ L-Idonate [periplasm] | several | - | ECB_00238 or ECB_00933 or ECB_01348 or ECB_02142 | -
L-isoleucine transport via diffusion (extracellular to periplasm) | L-Isoleucine [extracellular] ⇌ L-Isoleucine [periplasm] | several | - | ECB_00238 or ECB_00933 or ECB_01348 or ECB_02142 | -
IMP transport via diffusion (extracellular to periplasm) | IMP [extracellular] ⇌ IMP [periplasm] | several | - | ECB_00238 or ECB_00933 or ECB_01348 or ECB_02142 | -
Indole transport via diffusion (extracellular to periplasm) | Indole [extracellular] ⇌ Indole [periplasm] | several | - | ECB_00238 or ECB_00933 or ECB_01348 or ECB_02142 | -
Inositol transport via diffusion (extracellular to periplasm) | myo-Inositol [extracellular] ⇌ myo-Inositol [periplasm] | several | - | ECB_00238 or ECB_00933 or ECB_01348 or ECB_02142 | -
Isethionate transport via diffusion (extracellular to periplasm) | Isethionic acid [extracellular] ⇌ Isethionic acid [periplasm] | several | - | ECB_00238 or ECB_00933 or ECB_01348 or ECB_02142 | -
Potassium transport via diffusion (extracellular to periplasm) | potassium [extracellular] ⇌ potassium [periplasm] | several | - | ECB_00238 or ECB_00933 or ECB_01348 or ECB_02142 | -
L-LACtex | L-Lactate [extracellular] ⇌ L-Lactate [periplasm] | several | - | ECB_00933 or ECB_01348 or ECB_02142 or ECB_00238 | -
L-alanyl-D-glutamate transport via diffusion (extracellular to periplasm) | L-alanine-D-glutamate [extracellular] ⇌ L-alanine-D-glutamate [periplasm] | several | - | ECB_02142 or ECB_01348 or ECB_00238 or ECB_00933 | -
L-alanyl-L-glutamate transport via diffusion (extracellular to periplasm) | L-alanine-L-glutamate [extracellular] ⇌ L-alanine-L-glutamate [periplasm] | several | - | ECB_02142 or ECB_01348 or ECB_00238 or ECB_00933 | -
Lactose transport via diffusion (extracellular to periplasm) | Lactose [extracellular] ⇌ Lactose [periplasm] | several | - | ECB_00238 or ECB_00933 or ECB_01348 or ECB_02142 | -
L-leucine transport via diffusion (extracellular to periplasm) | L-Leucine [extracellular] ⇌ L-Leucine [periplasm] | several | - | ECB_00238 or ECB_00933 or ECB_01348 or ECB_02142 | -
Lipoate transport via diffusion (extracellular to periplasm) | Lipoate [extracellular] ⇌ Lipoate [periplasm] | several | - | ECB_01348 or ECB_02142 or ECB_00933 or ECB_00238 | -
L-lysine transport via diffusion (extracellular to periplasm) | L-Lysine [extracellular] ⇌ L-Lysine [periplasm] | several | - | ECB_00238 or ECB_00933 or ECB_01348 or ECB_02142 | -
L-Lyxose transport via diffusion (extracellular to periplasm) | L-Lyxose [extracellular] ⇌ L-Lyxose [periplasm] | several | - | ECB_00238 or ECB_00933 or ECB_01348 or ECB_02142 | -
D-Malate transport via diffusion (extracellular to periplasm) | D-Malate [extracellular] ⇌ D-Malate [periplasm] | several | - | ECB_02142 or ECB_01348 or ECB_00238 or ECB_00933 | -
Malate transport via diffusion (extracellular to periplasm) | L-Malate [extracellular] ⇌ L-Malate [periplasm] | several | - | ECB_00238 or ECB_00933 or ECB_01348 or ECB_02142 | -
Mannose 6-phosphate transport via diffusion (extracellular to periplasm) | D-Mannose 6-phosphate [extracellular] ⇌ D-Mannose 6-phosphate [periplasm] | several | - | ECB_00238 or ECB_00933 or ECB_01348 or ECB_02142 | -
2-O-alpha-mannosyl-D-glycerate transport via diffusion (extracellular to periplasm) | 2(alpha-D-Mannosyl)-D-glycerate [extracellular] ⇌ 2(alpha-D-Mannosyl)-D-glycerate [periplasm] | several | - | ECB_00238 or ECB_00933 or ECB_01348 or ECB_02142 | -
D-mannose transport via diffusion (extracellular to periplasm) | D-Mannose [extracellular] ⇌ D-Mannose [periplasm] | several | - | ECB_00238 or ECB_00933 or ECB_01348 or ECB_02142 | -
Melibiose transport via diffusion (extracellular to periplasm) | Melibiose [extracellular] ⇌ Melibiose [periplasm] | several | - | ECB_00238 or ECB_00933 or ECB_01348 or ECB_02142 | -
Methanol transport via diffusion (extracellular to periplasm) | Methanol [extracellular] ⇌ Methanol [periplasm] | several | - | ECB_01348 or ECB_00933 or ECB_02142 or ECB_00238 | -
D-methionine transport via diffusion (extracellular to periplasm) | D-Methionine [extracellular] ⇌ D-Methionine [periplasm] | several | - | ECB_00238 or ECB_00933 or ECB_01348 or ECB_02142 | -
L-methionine S-oxide diffusion (extracellular) | L-Methionine Sulfoxide [extracellular] ⇌ L-Methionine Sulfoxide [periplasm] | several | - | ECB_00238 or ECB_00933 or ECB_01348 or ECB_02142 | -
L-methionine R-oxide diffusion (extracellular) | L-methionine-R-sulfoxide [extracellular] ⇌ L-methionine-R-sulfoxide [periplasm] | several | - | ECB_00238 or ECB_00933 or ECB_01348 or ECB_02142 | -
L-methionine transport via diffusion (extracellular to periplasm) | L-Methionine [extracellular] ⇌ L-Methionine [periplasm] | several | - | ECB_00238 or ECB_00933 or ECB_01348 or ECB_02142 | -
Magnesium (Mg+2) transport via diffusion (extracellular to periplasm) | magnesium [extracellular] ⇌ magnesium [periplasm] | several | - | ECB_00238 or ECB_00933 or ECB_01348 or ECB_02142 | -
Minocycline transport via diffusion (extracellular to periplasm) | minocycline [extracellular] ⇌ minocycline [periplasm] | several | - | ECB_01348 or ECB_02142 or ECB_00933 or ECB_00238 | -
S-methyl-L-methionine transport via diffusion (extracellular to periplasm) | S-Methyl-L-methionine [extracellular] ⇌ S-Methyl-L-methionine [periplasm] | several | - | ECB_00238 or ECB_00933 or ECB_01348 or ECB_02142 | -
Mannitol transport via diffusion (extracellular to periplasm) | D-Mannitol [extracellular] ⇌ D-Mannitol [periplasm] | several | - | ECB_00238 or ECB_00933 or ECB_01348 or ECB_02142 | -
Manganese (Mn+2) transport via diffusion (extracellular to periplasm) | Mn2+ [extracellular] ⇌ Mn2+ [periplasm] | several | - | ECB_00238 or ECB_00933 or ECB_01348 or ECB_02142 | -
Molybdate transport via diffusion (extracellular to periplasm) | Molybdate [extracellular] ⇌ Molybdate [periplasm] | several | - | ECB_00238 or ECB_00933 or ECB_01348 or ECB_02142 | -
Methanesulfonate transport via diffusion (extracellular to periplasm) | methanesulfonate [extracellular] ⇌ methanesulfonate [periplasm] | several | - | ECB_00238 or ECB_00933 or ECB_01348 or ECB_02142 | -
Nitrious oxide transport via diffusion (extracellular to periplasm) | Nitrous oxide [extracellular] ⇌ Nitrous oxide [periplasm] | several | - | ECB_00238 or ECB_00933 or ECB_01348 or ECB_02142 | -
Nicotinic acid transport via diffusion (extracellular to periplasm) | Nicotinate [extracellular] ⇌ Nicotinate [periplasm] | several | - | ECB_00238 or ECB_00933 or ECB_01348 or ECB_02142 | -
Sodium transport via diffusion (extracellular to periplasm) | Sodium [extracellular] ⇌ Sodium [periplasm] | several | - | ECB_00238 or ECB_00933 or ECB_01348 or ECB_02142 | -
Ammonia transport via diffusion (extracellular to periplasm) | Ammonium [extracellular] ⇌ Ammonium [periplasm] | several | - | ECB_00238 or ECB_00933 or ECB_01348 or ECB_02142 | -
Nickel transport via diffusion (extracellular to periplasm) | nickel [extracellular] ⇌ nickel [periplasm] | several | - | ECB_00238 or ECB_00933 or ECB_01348 or ECB_02142 | -
NMN transport via diffusion (extracellular to periplasm) | NMN [extracellular] ⇌ NMN [periplasm] | several | - | ECB_00238 or ECB_00933 or ECB_01348 or ECB_02142 | -
Nitrite transport via diffusion (extracellular to periplasm) | Nitrite [extracellular] ⇌ Nitrite [periplasm] | several | - | ECB_00238 or ECB_00933 or ECB_01348 or ECB_02142 | -
Nitrate transport via diffusion (extracellular to periplasm) | Nitrate [extracellular] ⇌ Nitrate [periplasm] | several | - | ECB_01348 or ECB_00238 or ECB_00933 or ECB_02142 | -
Nitric oxide transport via diffusion (extracellular to periplasm) | Nitric oxide [extracellular] ⇌ Nitric oxide [periplasm] | several | - | ECB_00238 or ECB_00933 or ECB_01348 or ECB_02142 | -
Superoxide anion transport via diffusion (extracellular to periplasm) | Superoxide anion [extracellular] ⇌ Superoxide anion [periplasm] | several | - | ECB_01348 or ECB_02142 or ECB_00238 or ECB_00933 | -
Oxygen transport via diffusion (extracellular to periplasm) | O2 [extracellular] ⇌ O2 [periplasm] | several | - | ECB_00238 or ECB_00933 or ECB_01348 or ECB_02142 | -
Octanoate transport via diffusion (extracellular to periplasm) | octanoate (n-C8:0) [extracellular] ⇌ octanoate (n-C8:0) [periplasm] | several | - | ECB_00238 or ECB_00933 or ECB_01348 or ECB_02142 | -
Ornithine transport via diffusion (extracellular to periplasm) | Ornithine [extracellular] ⇌ Ornithine [periplasm] | several | - | ECB_00238 or ECB_00933 or ECB_01348 or ECB_02142 | -
Orotate transport via diffusion (extracellular to periplasm) | Orotate [extracellular] ⇌ Orotate [periplasm] | several | - | ECB_02142 or ECB_01348 or ECB_00933 or ECB_00238 | -
Phenethylacetaldehyde transport via diffusion (extracellular to periplasm) | Phenylacetaldehyde [extracellular] ⇌ Phenylacetaldehyde [periplasm] | several | - | ECB_00238 or ECB_00933 or ECB_01348 or ECB_02142 | -
Phenethylamine transport via diffusion (extracellular to periplasm) | Phenethylamine [extracellular] ⇌ Phenethylamine [periplasm] | several | - | ECB_00238 or ECB_00933 or ECB_01348 or ECB_02142 | -
L-phenylalanine transport via diffusion (extracellular to periplasm) | L-Phenylalanine [extracellular] ⇌ L-Phenylalanine [periplasm] | several | - | ECB_00238 or ECB_00933 or ECB_01348 or ECB_02142 | -
Phosphate transport via diffusion (extracellular to periplasm) | Phosphate [extracellular] ⇌ Phosphate [periplasm] | several | - | ECB_00238 or ECB_00933 or ECB_01348 or ECB_02142 | -
Pantothenate transport via diffusion (extracellular to periplasm) | (R)-Pantothenate [extracellular] ⇌ (R)-Pantothenate [periplasm] | several | - | ECB_00238 or ECB_00933 or ECB_01348 or ECB_02142 | -
Propanal transport via diffusion (extracellular to periplasm) | Propanal [extracellular] ⇌ Propanal [periplasm] | several | - | ECB_00238 or ECB_00933 or ECB_01348 or ECB_02142 | -
Propionate transport via diffusion | Propionate (n-C3:0) [extracellular] ⇌ Propionate (n-C3:0) [periplasm] | several | - | ECB_01348 or ECB_00933 or ECB_02142 or ECB_00238 | -
3-phenylpropionate transport via diffusion (extracellular to periplasm) | Phenylpropanoate [extracellular] ⇌ Phenylpropanoate [periplasm] | several | - | ECB_00238 or ECB_00933 or ECB_01348 or ECB_02142 | -
Phosphonate transport via diffusion (extracellular to periplasm) | Phosphonate [extracellular] ⇌ Phosphonate [periplasm] | several | - | ECB_00238 or ECB_00933 or ECB_01348 or ECB_02142 | -
L-Prolinylglycine transport via diffusion (extracellular to periplasm) | L-Prolinylglycine [extracellular] ⇌ L-Prolinylglycine [periplasm] | several | - | ECB_00238 or ECB_00933 or ECB_01348 or ECB_02142 | -
L-proline transport via diffusion (extracellular to periplasm) | L-Proline [extracellular] ⇌ L-Proline [periplasm] | several | - | ECB_01348 or ECB_02142 or ECB_00238 or ECB_00933 | -
Psicoselysine transporter via diffusion (extracellular) | psicoselysine [extracellular] ⇌ psicoselysine [periplasm] | several | - | ECB_02142 or ECB_01348 or ECB_00238 or ECB_00933 | -
Phospho-L-serine transport via diffusion (extracellular to periplasm) | O-Phospho-L-serine [extracellular] ⇌ O-Phospho-L-serine [periplasm] | several | - | ECB_00238 or ECB_00933 or ECB_01348 or ECB_02142 | -
Putrescine transport via diffusion (extracellular to periplasm) | Putrescine [extracellular] ⇌ Putrescine [periplasm] | several | - | ECB_00238 or ECB_00933 or ECB_01348 or ECB_02142 | -
Pyridoxamine transport via diffusion (extracellular) | Pyridoxamine [extracellular] ⇌ Pyridoxamine [periplasm] | several | - | ECB_02142 or ECB_00933 or ECB_01348 or ECB_00238 | -
Pyridoxine transport via diffusion (extracellular) | Pyridoxine [extracellular] ⇌ Pyridoxine [periplasm] | several | - | ECB_02142 or ECB_00933 or ECB_01348 or ECB_00238 | -
Pyridoxal transport via diffusion (extracellular) | Pyridoxal [extracellular] ⇌ Pyridoxal [periplasm] | several | - | ECB_02142 or ECB_00933 or ECB_01348 or ECB_00238 | -
Pyruvate transport via diffusion (extracellular to periplasm) | Pyruvate [extracellular] ⇌ Pyruvate [periplasm] | several | - | ECB_00238 or ECB_00933 or ECB_01348 or ECB_02142 | -
Quinate transport via diffusion (extracellular to periplasm) | Quinate [extracellular] ⇌ Quinate [periplasm] | several | - | ECB_02142 or ECB_01348 or ECB_00238 or ECB_00933 | -
Ribose 5-phosphate transport via diffusion (extracellular to periplasm) | alpha-D-Ribose 5-phosphate [extracellular] ⇌ alpha-D-Ribose 5-phosphate [periplasm] | several | - | ECB_00238 or ECB_00933 or ECB_01348 or ECB_02142 | -
Ribose transport via diffusion (extracellular to periplasm) | D-Ribose [extracellular] ⇌ D-Ribose [periplasm] | several | - | ECB_00238 or ECB_00933 or ECB_01348 or ECB_02142 | -
L-rhamnose transport via diffusion (extracellular to periplasm) | L-Rhamnose [extracellular] ⇌ L-Rhamnose [periplasm] | several | - | ECB_02142 or ECB_00238 or ECB_00933 or ECB_01348 | -
D-sorbitol transport via diffusion (extracellular to periplasm) | D-Sorbitol [extracellular] ⇌ D-Sorbitol [periplasm] | several | - | ECB_00238 or ECB_00933 or ECB_01348 or ECB_02142 | -
Selenate transport via diffusion (extracellular to periplasm) | Selenate [extracellular] ⇌ Selenate [periplasm] | several | - | ECB_01348 or ECB_00933 or ECB_02142 or ECB_00238 | -
L-serine transport via diffusion (extracellular to periplasm) | L-Serine [extracellular] ⇌ L-Serine [periplasm] | several | - | ECB_00238 or ECB_00933 or ECB_01348 or ECB_02142 | -
Shikimate transport via diffusion (extracellular to periplasm) | Shikimate [extracellular] ⇌ Shikimate [periplasm] | several | - | ECB_00238 or ECB_00933 or ECB_01348 or ECB_02142 | -
Selenite transport via diffusion (extracellular to periplasm) | selenite [extracellular] ⇌ selenite [periplasm] | several | - | ECB_01348 or ECB_00933 or ECB_02142 or ECB_00238 | -
SO2 transport via diffusion (extracellular to periplasm) | sulfur dioxide [extracellular] ⇌ sulfur dioxide [periplasm] | several | - | ECB_00238 or ECB_00933 or ECB_01348 or ECB_02142 | -
Sulfite transport via diffusion (extracellular to periplasm) | Sulfite [extracellular] ⇌ Sulfite [periplasm] | several | - | ECB_00238 or ECB_00933 or ECB_01348 or ECB_02142 | -
Sulfate transport via diffusion (extracellular to periplasm) | Sulfate [extracellular] ⇌ Sulfate [periplasm] | several | - | ECB_00238 or ECB_00933 or ECB_01348 or ECB_02142 | -
Spermidine transport via diffusion (extracellular to periplasm) | Spermidine [extracellular] ⇌ Spermidine [periplasm] | several | - | ECB_00238 or ECB_00933 or ECB_01348 or ECB_02142 | -
Succinate transport via diffusion (extracellular to periplasm) | Succinate [extracellular] ⇌ Succinate [periplasm] | several | - | ECB_00238 or ECB_00933 or ECB_01348 or ECB_02142 | -
Sucrose transport transport via diffusion (extracellular to periplasm) | Sucrose [extracellular] ⇌ Sucrose [periplasm] | several | - | ECB_00238 or ECB_00933 or ECB_01348 or ECB_02142 | -
Sulfoaceate transport via diffusion (extracellular to periplasm) | sulfoacetate [extracellular] ⇌ sulfoacetate [periplasm] | several | - | ECB_01348 or ECB_02142 or ECB_00238 or ECB_00933 | -
D-tartrate transport via diffusion (extracellular to periplasm) | D-tartrate [extracellular] ⇌ D-tartrate [periplasm] | several | - | ECB_01348 or ECB_02142 or ECB_00238 or ECB_00933 | -
Tartrate transport via diffusion (extracellular to periplasm) | L-tartrate [extracellular] ⇌ L-tartrate [periplasm] | several | - | ECB_00238 or ECB_00933 or ECB_01348 or ECB_02142 | -
Taurine transport via diffusion (extracellular to periplasm) | Taurine [extracellular] ⇌ Taurine [periplasm] | several | - | ECB_00238 or ECB_00933 or ECB_01348 or ECB_02142 | -
Thiocyanate transport via diffusion (extracellular to periplasm) | Thiocyanate [extracellular] ⇌ Thiocyanate [periplasm] | several | - | ECB_00238 or ECB_00933 or ECB_01348 or ECB_02142 | -
Thymidine transport via diffusion (extracellular to periplasm) | Thymidine [extracellular] ⇌ Thymidine [periplasm] | several | - | ECB_00238 or ECB_00933 or ECB_01348 or ECB_02142 | -
Thiamine transport via diffusion (extracellular to periplasm) | Thiamin [extracellular] ⇌ Thiamin [periplasm] | several | - | ECB_00238 or ECB_00933 or ECB_01348 or ECB_02142 | -
Phospho-L-threonine transport via diffusion (extracellular to periplasm) | L-Threonine O-3-phosphate [extracellular] ⇌ L-Threonine O-3-phosphate [periplasm] | several | - | ECB_00238 or ECB_00933 or ECB_01348 or ECB_02142 | -
L-threonine transport via diffusion (extracellular to periplasm) | L-Threonine [extracellular] ⇌ L-Threonine [periplasm] | several | - | ECB_00238 or ECB_00933 or ECB_01348 or ECB_02142 | -
Thymine transport via diffusion (extracellular to periplasm) | Thymine [extracellular] ⇌ Thymine [periplasm] | several | - | ECB_00933 or ECB_01348 or ECB_02142 or ECB_00238 | -
Trimethylamine N-oxide transport via diffusion (extracellular to periplasm) | Trimethylamine N-oxide [extracellular] ⇌ Trimethylamine N-oxide [periplasm] | several | - | ECB_00238 or ECB_00933 or ECB_01348 or ECB_02142 | -
Trimethylamine transport via diffusion (extracellular to periplasm) | trimethylamine [extracellular] ⇌ trimethylamine [periplasm] | several | - | ECB_00238 or ECB_00933 or ECB_01348 or ECB_02142 | -
Trehalose transport via diffusion (extracellular to periplasm) | Trehalose [extracellular] ⇌ Trehalose [periplasm] | several | - | ECB_00238 or ECB_00933 or ECB_01348 or ECB_02142 | -
L-tryptophan transport via diffusion (extracellular to periplasm) | L-Tryptophan [extracellular] ⇌ L-Tryptophan [periplasm] | several | - | ECB_00238 or ECB_00933 or ECB_01348 or ECB_02142 | -
Thiosulfate transport via diffusion (extracellular to periplasm) | Thiosulfate [extracellular] ⇌ Thiosulfate [periplasm] | several | - | ECB_00238 or ECB_00933 or ECB_01348 or ECB_02142 | -
Tetracycline transport via diffusion (extracellular to periplasm) | tetracycline [extracellular] ⇌ tetracycline [periplasm] | several | - | ECB_01348 or ECB_02142 or ECB_00933 or ECB_00238 | -
Tungstate transport via diffusion (extracellular to periplasm) | tungstate [extracellular] ⇌ tungstate [periplasm] | several | - | ECB_02142 or ECB_01348 or ECB_00238 or ECB_00933 | -
Tyramine transport via diffusion (extracellular to periplasm) | Tyramine [extracellular] ⇌ Tyramine [periplasm] | several | - | ECB_00238 or ECB_00933 or ECB_01348 or ECB_02142 | -
Phopho-L-tyrosine transport via diffusion (extracellular to periplasm) | Phosphotyrosine [extracellular] ⇌ Phosphotyrosine [periplasm] | several | - | ECB_02142 or ECB_00238 or ECB_00933 or ECB_01348 | -
L-tyrosine transport via diffusion (extracellular to periplasm) | L-Tyrosine [extracellular] ⇌ L-Tyrosine [periplasm] | several | - | ECB_00238 or ECB_00933 or ECB_01348 or ECB_02142 | -
UDP-N-acetyl-D-glucosamine transport via diffusion (extracellular to periplasm) | UDP-N-acetyl-D-glucosamine [extracellular] ⇌ UDP-N-acetyl-D-glucosamine [periplasm] | several | - | ECB_00238 or ECB_00933 or ECB_01348 or ECB_02142 | -
UDP-N-acetyl-D-galactosamine transport via diffusion (extracellular to periplasm) | UDP-N-acetyl-D-galactosamine [extracellular] ⇌ UDP-N-acetyl-D-galactosamine [periplasm] | several | - | ECB_00238 or ECB_00933 or ECB_01348 or ECB_02142 | -
UDPgalactose transport via diffusion (extracellular to periplasm) | UDPgalactose [extracellular] ⇌ UDPgalactose [periplasm] | several | - | ECB_00238 or ECB_00933 or ECB_01348 or ECB_02142 | -
UDP-D-glucuronate transport via diffusion (extracellular to periplasm) | UDP-D-glucuronate [extracellular] ⇌ UDP-D-glucuronate [periplasm] | several | - | ECB_00238 or ECB_00933 or ECB_01348 or ECB_02142 | -
UDPglucose transport via diffusion (extracellular to periplasm) | UDPglucose [extracellular] ⇌ UDPglucose [periplasm] | several | - | ECB_00238 or ECB_00933 or ECB_01348 or ECB_02142 | -
UMP transport via diffusion (extracellular to periplasm) | UMP [extracellular] ⇌ UMP [periplasm] | several | - | ECB_00933 or ECB_01348 or ECB_02142 or ECB_00238 | -
Uracil transport via diffusion (extracellular to periplasm) | Uracil [extracellular] ⇌ Uracil [periplasm] | several | - | ECB_00238 or ECB_00933 or ECB_01348 or ECB_02142 | -
Urea transport via diffusion (extracellular to periplasm) | Urea [extracellular] ⇌ Urea [periplasm] | several | - | ECB_00238 or ECB_00933 or ECB_01348 or ECB_02142 | -
L-valine transport via diffusion (extracellular to periplasm) | L-Valine [extracellular] ⇌ L-Valine [periplasm] | several | - | ECB_00238 or ECB_00933 or ECB_01348 or ECB_02142 | -
Xanthine transport via diffusion (extracellular to periplasm) | Xanthine [extracellular] ⇌ Xanthine [periplasm] | several | - | ECB_00238 or ECB_00933 or ECB_01348 or ECB_02142 | -
XMP transport via diffusion (extracellular to periplasm) | Xanthosine 5'-phosphate [extracellular] ⇌ Xanthosine 5'-phosphate [periplasm] | several | - | ECB_00238 or ECB_00933 or ECB_01348 or ECB_02142 | -
Xanthosine transport via diffusion (extracellular to periplasm) | Xanthosine [extracellular] ⇌ Xanthosine [periplasm] | several | - | ECB_00238 or ECB_00933 or ECB_01348 or ECB_02142 | -
L-xylulose transport via diffusion (extracellular to periplasm) | L-Xylulose [extracellular] ⇌ L-Xylulose [periplasm] | several | - | ECB_00238 or ECB_00933 or ECB_01348 or ECB_02142 | -
D-xylose transport via diffusion (extracellular to periplasm) | D-Xylose [extracellular] ⇌ D-Xylose [periplasm] | several | - | ECB_00238 or ECB_00933 or ECB_01348 or ECB_02142 | -
Zinc (Zn+2) transport via diffusion (extracellular to periplasm) | Zinc [extracellular] ⇌ Zinc [periplasm] | several | - | ECB_00238 or ECB_00933 or ECB_01348 or ECB_02142 | -
D-arabinose transport via diffusion (extracellular to periplasm) | D-Arabinose [extracellular] ⇌ D-Arabinose [periplasm] | several | - | ECB_00238 or ECB_00933 or ECB_01348 or ECB_02142 | -

Subsystem: Transport, Outer Membrane Porin